Path2Models BMID000000142181: Atrazine degradation
Organism: Ilumatobacter coccineum YM16-304
3 reactions and 4 genes.
The model assigns no subsystems; reactions are grouped by the KEGG pathway of their KEGG reaction, so a group may be only a fragment of its pathway. Arrows are two-way because the pipeline did not curate directions.

reaction | equation | compartment | EC | gene rule | PMID
MNXR5297_i: Urea amidohydrolase | 2 H(+) + urea + H2O <-> CO(2) + 2 NH4(+) | intracellular | 3.5.1.5 | YM304_06640 or YM304_06650 or YM304_06660 | -
MNXR60338_i: 4-(ethylamino)-2-hydroxy-6-(isopropylamino)-1,3,5-triazine ethylaminohydrolase | H2O + 4-amino-6-chloro-1,3,5-triazin-2-ol <-> 2 H(+) + ammelide + Cl(-) | intracellular | 3.5.99.3 | YM304_38370 | -
MNXR6544_i: 4-(Ethylamino)-2-hydroxy-6-(isopropylamino)-1,3,5-triazine ethylaminohydrolase | H(+) + 4-ethylamino-6-isopropylamino-1,3,5-triazin-2-ol + H2O <-> N-isopropylammelide + ethylamine | intracellular | 3.5.99.3 | YM304_38370 | -